One subsystem of SRR9220014.asm1 (Gibbons-Lab/2021_microbiome_course_data), a genome-scale metabolic model of an organism or community that the file does not name: 64 reactions and 78 genes.
The model file names no subsystems; reactions are grouped by the subsystem or pathway that their identifiers have in BiGG, VMH, KEGG or MetaCyc, so a group may be only a fragment of its pathway.

- 4-Aminobutanoate [extracellular space] + H+ [extracellular space] -> 4-Aminobutanoate [cytosol] + H+ [cytosol]. 4 aminobutyrate reversible transport in via proton symport, encoded by k141_1971_8.
- Acetaldehyde [extracellular space] <-> Acetaldehyde [cytosol]. Acetaldehyde reversible transport, spontaneous (no gene).
- N-Acetyl-D-mannosamine [extracellular space] + Phosphoenolpyruvate [cytosol] -> N-Acetyl-D-mannosamine 6-phosphate [cytosol] + Pyruvate [cytosol]. N-acetyl-D-mannosamine transport via PTS, encoded by k141_1188_142 or k141_63_49.
- Acetate [extracellular space] -> Acetate [cytosol]. Acetate transporter, encoded by k141_2383_187.
- 2-Oxoglutarate [extracellular space] + H+ [extracellular space] -> 2-Oxoglutarate [cytosol] + H+ [cytosol]. 2 oxoglutarate reversible transport via symport, encoded by k141_1823_1 or k141_1971_451 or k141_705_22.
- L-Alanine [extracellular space] + H+ [extracellular space] -> L-Alanine [cytosol] + H+ [cytosol]. L alanine reversible transport via proton symport, encoded by k141_1622_94 or k141_1875_5 or k141_2383_184.
- L-Alanine [extracellular space] + Sodium [extracellular space] -> L-Alanine [cytosol] + Sodium [cytosol]. Alanine-Sodium symporter, encoded by k141_1875_5 or k141_2357_10 or k141_2383_184.
- L-Arginine [extracellular space] + H+ [extracellular space] -> L-Arginine [cytosol] + H+ [cytosol]. L arganine reversible transport via proton symport, encoded by k141_1622_94 or k141_2357_10 or k141_629_365.
- L-Arginine [extracellular space] <-> L-Arginine [cytosol]. ARGtiDF, encoded by k141_2357_10.
- Benzoate [extracellular space] <-> Benzoate [cytosol]. Benzoate transport (diffusion), spontaneous (no gene).
- ATP [cytosol] + 2 Calcium [cytosol] + H2O [cytosol] -> ADP [cytosol] + 2 Calcium [extracellular space] + H+ [extracellular space] + Phosphate [cytosol]. CAATPS, encoded by k141_1439_1.
- Choline [extracellular space] + H+ [extracellular space] -> Choline [cytosol] + H+ [cytosol]. Choline transport via proton symport, encoded by k141_2165_5 or k141_629_171 or k141_641_38.
- CO2 [extracellular space] <-> CO2 [cytosol]. CO2 transporter via diffusion, encoded by k141_928_8 (can also be spontaneous).
- L-Cysteine [extracellular space] + H+ [extracellular space] -> L-Cysteine [cytosol] + H+ [cytosol]. L cysteine reversible transport via proton symport, encoded by k141_629_241.
- Cytidine [extracellular space] + Sodium [extracellular space] -> Cytidine [cytosol] + Sodium [cytosol]. Cytidine transport in via sodium symport, encoded by k141_1188_128 or k141_1622_86.
- Deoxyadenosine [extracellular space] + H+ [extracellular space] -> Deoxyadenosine [cytosol] + H+ [cytosol]. Deoxyadenosine transport in via proton symport, encoded by k141_1188_128 or k141_1622_86.
- Deoxycytidine [extracellular space] + H+ [extracellular space] -> Deoxycytidine [cytosol] + H+ [cytosol]. Deoxycytidine transport in via proton symport, encoded by k141_1188_128 or k141_1622_86 or k141_1622_89.
- Deoxyguanosine [extracellular space] + H+ [extracellular space] -> Deoxyguanosine [cytosol] + H+ [cytosol]. Deoxyguanosine transport in via proton symport, encoded by k141_1188_128.
- Deoxyinosine [extracellular space] + H+ [extracellular space] -> Deoxyinosine [cytosol] + H+ [cytosol]. Deoxyinosine transport in via proton symport, encoded by k141_1188_128.
- ATP [cytosol] + Deoxyribose [extracellular space] + H2O [cytosol] -> ADP [cytosol] + Deoxyribose [cytosol] + H+ [cytosol] + Phosphate [cytosol]. Deoxyribose transport via ABC system, encoded by k141_2036_6 and k141_2036_7 and k141_2036_8 and k141_2036_9.
- Deoxyuridine [extracellular space] + H+ [extracellular space] -> Deoxyuridine [cytosol] + H+ [cytosol]. Deoxyuridine transport in via proton symport, encoded by k141_1188_128 or k141_1622_86.
- H+ [extracellular space] + D-Lactate [extracellular space] -> H+ [cytosol] + D-Lactate [cytosol]. D lactate transport via proton symport, encoded by k141_1971_360.
- Ethanolamine [extracellular space] <-> Ethanolamine [cytosol]. Ethanolamine transport via diffusion  extracellular, encoded by k141_1188_186.
- Fe2+ [extracellular space] -> Fe2+ [cytosol]. Iron  II  transport, encoded by k141_1014_2 or k141_1756_33 or k141_270_12 or k141_270_130 or k141_811_45.
- Formate [cytosol] -> Formate [extracellular space]. Formate transport via diffusion, encoded by k141_2109_37.
- D-Fructose [extracellular space] + Phosphoenolpyruvate [cytosol] -> D-Fructose 6-phosphate [cytosol] + Pyruvate [cytosol]. Fructose transport via PEP:Pyr PTS (f6p generating), encoded by k141_1622_83 or (k141_1622_83 and k141_1709_129) or (k141_1709_131 and k141_629_152) or (k141_811_83 and k141_811_84) or (k141_1709_131 and k141_629_152 and k141_850_14) or (k141_1709_132 and k141_629_152 and k141_850_15) or (k141_1709_131 and k141_629_152 and k141_629_154 and k141_850_14).
- Fumarate [extracellular space] + 2 H+ [extracellular space] -> Fumarate [cytosol] + 2 H+ [cytosol]. Fumarate transport via proton symport (2 H), encoded by k141_1450_167.
- D-Glucose [extracellular space] + H+ [extracellular space] -> D-Glucose [cytosol] + H+ [cytosol]. D-glucose transport in via proton symport, encoded by k141_1971_147 or k141_2036_77.
- L-Glutamine [extracellular space] + H+ [extracellular space] -> L-Glutamine [cytosol] + H+ [cytosol]. L glutamine reversible transport via proton symport, encoded by k141_1622_94.
- D-Glyceraldehyde [extracellular space] <-> D-Glyceraldehyde [cytosol]. Glyceraldehyde facilitated diffusion, encoded by k141_811_58 or k141_928_8.
- Glycolate [extracellular space] + H+ [extracellular space] -> Glycolate [cytosol] + H+ [cytosol]. Glycolate transport via proton symport, reversible, encoded by k141_1450_91 or k141_1971_360.
- Glycerol [cytosol] <-> Glycerol [extracellular space]. Glycerol transport via channel, encoded by k141_811_58 or k141_928_8.
- Glycine [extracellular space] + H+ [extracellular space] -> Glycine [cytosol] + H+ [cytosol]. Glycine reversible transport via proton symport, encoded by k141_1622_94 or k141_1875_5 or k141_2383_184 or k141_744_2.
- Glycine [extracellular space] + Sodium [extracellular space] -> Glycine [cytosol] + Sodium [cytosol]. Glycine transport via sodium symport, encoded by k141_2383_184 or k141_866_1.
- Guanine [extracellular space] <-> Guanine [cytosol]. Guanine transport, encoded by k141_2357_22.
- Guanine [extracellular space] + H+ [extracellular space] -> Guanine [cytosol] + H+ [cytosol]. Guanine reversible transport via proton symport, encoded by k141_1450_4 or k141_2036_43.
- H2O [extracellular space] <-> H2O [cytosol]. H2O transport via diffusion, encoded by k141_2036_77 or k141_811_58 or k141_928_8 (can also be spontaneous).
- H+ [extracellular space] + Hypoxanthine [extracellular space] -> H+ [cytosol] + Hypoxanthine [cytosol]. Hypoxanthine reversible transport via proton symport, encoded by k141_1450_4 or k141_2036_43.
- H+ [extracellular space] + L-Lysine [extracellular space] -> H+ [cytosol] + L-Lysine [cytosol]. L lysine reversible transport via proton symport, encoded by k141_1622_94.
- L-Lysine [extracellular space] <-> L-Lysine [cytosol]. LYStiDF, encoded by k141_1622_94 or k141_2357_10.
- H+ [extracellular space] + L-Lactate [extracellular space] -> H+ [cytosol] + L-Lactate [cytosol]. L lactate reversible transport via proton symport, encoded by k141_1450_91 or k141_1971_360 or k141_719_19.
- ATP [cytosol] + H2O [cytosol] + Maltotetraose [extracellular space] -> ADP [cytosol] + H+ [cytosol] + Maltotetraose [cytosol] + Phosphate [cytosol]. Maltotetraose transport via ABC system (EC 3.6.3), encoded by k141_850_27 and k141_850_28 and k141_850_29.
- H+ [extracellular space] + Maltose [extracellular space] -> H+ [cytosol] + Maltose [cytosol]. Maltose transport in via proton symport, encoded by k141_2383_222.
- 2 H+ [extracellular space] + L-Malate [extracellular space] -> 2 H+ [cytosol] + L-Malate [cytosol]. Malate transport via proton symport (2 H), encoded by k141_1450_167.
- H+ [extracellular space] + D-Mannose [extracellular space] -> H+ [cytosol] + D-Mannose [cytosol]. D mannose transport in via proton symport, encoded by k141_1971_308 or k141_2383_222 or k141_932_1.
- Sodium [extracellular space] -> Sodium [cytosol]. Sodium transport (uniport), encoded by k141_2036_77 or k141_850_60.
- H+ [extracellular space] + Sodium [cytosol] -> H+ [cytosol] + Sodium [extracellular space]. Sodium proton antiporter  HNA is 11, encoded by k141_1188_27 or k141_2357_17 or k141_2383_193 or k141_850_60.
- Ammonium [extracellular space] <-> Ammonium [cytosol]. Ammonia reversible transport, encoded by k141_2357_43 or k141_811_58.
- H+ [extracellular space] + NMN [extracellular space] -> H+ [cytosol] + NMN [cytosol]. Nmntp, encoded by k141_705_3.
- H+ [extracellular space] + Phosphate [extracellular space] -> H+ [cytosol] + Phosphate [cytosol]. Phosphate reversible transport via symport, encoded by k141_1971_116 or k141_1971_380.
- H+ [extracellular space] + (R)-Pantothenate [extracellular space] -> H+ [cytosol] + (R)-Pantothenate [cytosol]. Pantothenate reversible transport via proton symport, encoded by k141_850_62.
- H+ [extracellular space] + L-Proline [extracellular space] -> H+ [cytosol] + L-Proline [cytosol]. L proline reversible transport via proton symport, encoded by k141_1709_15 or k141_1823_1 or k141_2357_95 or k141_567_8 or k141_850_107.
- Sodium [extracellular space] + L-Proline [extracellular space] -> Sodium [cytosol] + L-Proline [cytosol]. Na+/Proline-L symporter, encoded by k141_567_8.
- H+ [extracellular space] + Pyruvate [extracellular space] -> H+ [cytosol] + Pyruvate [cytosol]. Pyruvate transport in via proton symport, encoded by k141_1971_116.
- H+ [extracellular space] + Succinate [extracellular space] -> H+ [cytosol] + Succinate [cytosol]. Succinate transport via proton symport, encoded by k141_1450_167 or k141_705_22 or k141_850_135.
- Sodium [extracellular space] + Thymidine [extracellular space] -> Sodium [cytosol] + Thymidine [cytosol]. Thymidine transport in via sodium symport, encoded by k141_1188_128 or k141_1622_86.
- Thymine [extracellular space] <-> Thymine [cytosol]. Thymine reversible transport via facilated diffusion, encoded by k141_2357_22.
- Uracil [extracellular space] <-> Uracil [cytosol]. Uracil transport via facilated diffusion, encoded by k141_1188_232 or k141_2357_22.
- Urea [extracellular space] <-> Urea [cytosol]. Urea transport via facilitate diffusion, encoded by k141_2036_77 or k141_811_58 or k141_928_8.
- H+ [extracellular space] + Uridine [extracellular space] -> H+ [cytosol] + Uridine [cytosol]. Uridine transport in via proton symport, encoded by k141_1188_128 or k141_1622_86 or k141_1622_89.
- D-Xylose [extracellular space] <-> D-Xylose [cytosol]. D xylose reversible transport, encoded by k141_1450_20 or (k141_1709_124 and k141_629_152 and k141_629_154).
- Ornithine [extracellular space] <-> Ornithine [cytosol]. Ornithine transport via diffusion, encoded by k141_2357_10.
- Ornithine [cytosol] + Putrescine [extracellular space] <-> Ornithine [extracellular space] + Putrescine [cytosol]. Putrescine/ornithine antiporter, encoded by k141_850_138.
- H+ [extracellular space] + Ornithine [extracellular space] -> H+ [cytosol] + Ornithine [cytosol]. Orntithine reversible transport in via proton symport, encoded by k141_1622_94.

Subsystem: Transport, extracellular